# Cardiolipin Biosynthesis CL(10:0/16:0/18:2(9Z,11Z)/i-24:0) (SMP0178201)

Organism: Homo sapiens
Category: Metabolite Pathway / Metabolic

## Description
Cardiolipin (CL) is an important component of the inner mitochondrial membrane where it constitutes about 20% of the total lipid composition. It is essential for the optimal function of numerous enzymes that are involved in mitochondrial energy metabolism (Wikipedia). Cardiolipin biosynthesis occurs mainly in the mitochondria, but there also exists an alternative synthesis route for CDP-diacylglycerol that takes place in the endoplasmic reticulum. This second route may supplement this pathway. All membrane-localized enzymes are coloured dark green in the image. First, dihydroxyacetone phosphate (or glycerone phosphate) from glycolysis is used by the cytosolic enzyme glycerol-3-phosphate dehydrogenase [NAD(+)] to synthesize sn-glycerol 3-phosphate. Second, the mitochondrial outer membrane enzyme glycerol-3-phosphate acyltransferase esterifies an acyl-group to the sn-1 position of sn-glycerol 3-phosphate to form 1-acyl-sn-glycerol 3-phosphate (lysophosphatidic acid or LPA). Third, the enzyme 1-acyl-sn-glycerol-3-phosphate acyltransferase converts LPA into phosphatidic acid (PA or 1,2-diacyl-sn-glycerol 3-phosphate) by esterifying an acyl-group to the sn-2 position of the glycerol backbone. PA is then transferred to the inner mitochondrial membrane to continue cardiolipin synthesis. Fourth, magnesium-dependent phosphatidate cytidylyltransferase catalyzes the conversion of PA into CDP-diacylglycerol. Fifth, CDP-diacylglycerol--glycerol-3-phosphate 3-phosphatidyltransferase synthesizes phosphatidylglycerophosphate (PGP). Sixth, phosphatidylglycerophosphatase and protein-tyrosine phosphatase dephosphorylates PGP to form phosphatidylglycerol (PG). Last, cardiolipin synthase catalyzes the synthesis of cardiolipin by transferring a phosphatidyl group from a second CDP-diacylglycerol to PG. It requires a divalent metal cation cofactor.

## References
PMID 16678169, PMID 21173190, PMID 22409430, PMID 18238778, PMID 16460752, PMID 24549054, PMID 7772607, PMID 14702039, PMID 17974005